Cardiolipin Biosynthesis CL(i-12:0/i-24:0/i-20:0/i-12:0) (SMP0054872, PW055780)

Organism: Homo sapiens
Category: Disease

Summary:
Cardiolipin (CL) is an important component of the inner mitochondrial membrane where it constitutes about 20% of the total lipid composition. It is essential for the optimal function of numerous enzymes that are involved in mitochondrial energy metabolism. (Wikipedia) Cardiolipin biosynthesis occurs mainly in the mitochondria, but there also exists an alternative synthesis route for CDP-diacylglycerol that takes place in the endoplasmic reticulum. This second route may supplement this pathway. All membrane-localized enzymes are coloured dark green in the image. First, dihydroxyacetone phosphate (or glycerone phosphate) from glycolysis is used by the cytosolic enzyme glycerol-3-phosphate dehydrogenase [NAD(+)] to synthesize sn-glycerol 3-phosphate. Second, the mitochondrial outer membrane enzyme glycerol-3-phosphate acyltransferase esterifies an acyl-group to the sn-1 position of sn-glycerol 3-phosphate to form 1-acyl-sn-glycerol 3-phosphate (lysophosphatidic acid or LPA). Third, the enzyme 1-acyl-sn-glycerol-3-phosphate acyltransferase converts LPA into phosphatidic acid (PA or 1,2-diacyl-sn-glycerol 3-phosphate) by esterifying an acyl-group to the sn-2 position of the glycerol backbone. PA is then transferred to the inner mitochondrial membrane to continue cardiolipin synthesis. Fourth, magnesium-dependent phosphatidate cytidylyltransferase catalyzes the conversion of PA into CDP-diacylglycerol. Fifth, CDP-diacylglycerol--glycerol-3-phosphate 3-phosphatidyltransferase synthesizes phosphatidylglycerophosphate (PGP). Sixth, phosphatidylglycerophosphatase and protein-tyrosine phosphatase dephosphorylates PGP to form phosphatidylglycerol (PG). Last, cardiolipin synthase catalyzes the synthesis of cardiolipin by transferring a phosphatidyl group from a second CDP-diacylglycerol to PG. It requires a divalent metal cation cofactor. Newly synthesized cardiolipins undergo remodeling, a process carried out by the enzyme tafazzin. A mutated tafazzin gene disrupts this post-synthetic remodeling and causes Barth syndrome (BTHS), an X-linked human disease (PMID: 16973164). BTHS patients seem to lack acyl specificity and consequently, many potential cardiolipin species can exist (PMID: 16226238).

Proteins:
Phosphatidate cytidylyltransferase 2 (CDS2, O95674); Cardiolipin synthase (CRLS1, Q9UJA2); CDP-diacylglycerol--glycerol-3-phosphate 3-phosphatidyltransferase, mitochondrial (PGS1, Q32NB8); Glycerol-3-phosphate acyltransferase 1, mitochondrial (GPAM, Q9HCL2); Glycerol-3-phosphate dehydrogenase [NAD(+)], cytoplasmic (GPD1, P21695); Phosphatidylglycerophosphatase and protein-tyrosine phosphatase 1 (PTPMT1, Q8WUK0); 1-acyl-sn-glycerol-3-phosphate acyltransferase epsilon (AGPAT5, Q9NUQ2)

Metabolites:
CDP-DG(i-12:0/i-24:0); CDP-DG(i-20:0/i-12:0); CL(i-12:0/i-24:0/i-20:0/i-12:0); Coenzyme A; Cytidine monophosphate; Cytidine triphosphate; Dihydroxyacetone phosphate; Glycerol 3-phosphate; Hydrogen Ion; Isododecanoyl-CoA; Isotetracosanoyl-CoA; LPA(i-12:0/0:0); NAD; NADH; PA(i-12:0/i-24:0); PG(i-12:0/i-24:0); PGP(i-12:0/i-24:0); Phosphate; Pyrophosphate; Water

Steps:
1. NADH + Dihydroxyacetone phosphate + Hydrogen Ion => NAD + Glycerol 3-phosphate; catalysed by Glycerol-3-phosphate dehydrogenase [NAD(+)], cytoplasmic (GPD1)
2. Isododecanoyl-CoA + Glycerol 3-phosphate => Coenzyme A + LPA(i-12:0/0:0); catalysed by Glycerol-3-phosphate acyltransferase 1, mitochondrial (GPAM)
3. LPA(i-12:0/0:0) + Isotetracosanoyl-CoA => Coenzyme A + PA(i-12:0/i-24:0); catalysed by 1-acyl-sn-glycerol-3-phosphate acyltransferase epsilon (AGPAT5)
4. PA(i-12:0/i-24:0) + Cytidine triphosphate => CDP-DG(i-12:0/i-24:0) + Pyrophosphate; catalysed by Phosphatidate cytidylyltransferase 2 (CDS2); EC 2.7.7.41
5. CDP-DG(i-12:0/i-24:0) + Glycerol 3-phosphate => Cytidine monophosphate + PGP(i-12:0/i-24:0); catalysed by CDP-diacylglycerol--glycerol-3-phosphate 3-phosphatidyltransferase, mitochondrial (PGS1); EC 2.7.8.5
6. Water + PGP(i-12:0/i-24:0) => PG(i-12:0/i-24:0) + Phosphate; catalysed by Phosphatidylglycerophosphatase and protein-tyrosine phosphatase 1 (PTPMT1)
7. PG(i-12:0/i-24:0) + CDP-DG(i-20:0/i-12:0) => Cytidine monophosphate + CL(i-12:0/i-24:0/i-20:0/i-12:0); catalysed by Cardiolipin synthase (CRLS1)

Linked pathways:
Glycolysis via Dihydroxyacetone phosphate

References:
PMID 16678169, PMID 21173190, PMID 22409430, PMID 18238778, PMID 16460752, PMID 24549054, PMID 7772607, PMID 14702039, PMID 17974005